UDP-N-acetyl-D-galactosamine biosynthesis II in Akkermansia muciniphila
Subsystem of Generated by homology with MetaCyc database (JunGeng/Microbiota-D3), a genome-scale metabolic model of Akkermansia muciniphila. It holds 5 reactions and 6 genes.

1. glucosamine 6-phosphate isomerase;glucosamine-6-phosphate deaminase (GLUCOSAMINE-6-P-DEAMIN-RXN), EC 3.5.99.6
   alpha-D-glucosamine 6-phosphate + H2O <=> ammonium + beta-D-fructofuranose 6-phosphate  (system)
   Genes: nagB
   Rhea 12175; KEGG R00765

2. phosphohexose isomerase;phosphoglucose isomerase;glucose-6-phosphate isomerase;Glucose-6-phosphate isomerase;glucose 6-phosphate isomerase (PGLUCISOM-RXN), EC 5.3.1.9
   D-glucose-6-phosphate <=> beta-D-fructofuranose 6-phosphate  (system)
   Genes: WP_012421002.1
   Rhea 11819; KEGG R00771

3. glucokinase;alpha-D-glucopyranose 6-kinase;ATP:D-glucose 6-phosphotransferase;hexokinase (GLUCOKIN-RXN), EC 2.7.1.1, 2.7.1.2
   ATP + D-Glucose => ADP + D-glucose-6-phosphate + H+  (system)
   Genes: GOZ73_RS00565 or WP_012420135.1
   Rhea 17825; KEGG R01786, R00299

4. UDP-N-acetylglucosamine pyrophosphorylase;N-acetylglucosamine-1-phosphate uridylyltransferase;N-acetylglucosamine-1-phosphate uridyltransferase;UDP-N-acetylglucosamine diphosphorylase (NAG1P-URIDYLTRANS-RXN), EC 2.7.7.23
   N-acetyl-alpha-D-glucosamine 1-phosphate + H+ + UTP => diphosphate + UDP-N-acetyl-alpha-D-glucosamine  (system)
   Genes: WP_012419862.1
   Rhea 13510; KEGG R00416

5. UDP-N-acetylglucosamine C4-epimerase;UDP-N-acetylgalactosamine 4-epimerase;UDP-N-acetylglucosamine 4-epimerase;UDP-N-acetylglucosamine 4'-epimerase;UDP-N-acetyl-glucosamine 4-epimerase (UDP-N-ACETYLGLUCOSAMINE-4-EPIMERASE-RXN), EC 5.1.3.7
   UDP-N-acetyl-alpha-D-glucosamine <=> UDP-N-acetyl-alpha-D-galactosamine  (system)
   Genes: GOZ73_RS00150
   Rhea 20520; KEGG R00418